Cardiolipin Biosynthesis CL(18:2(9Z,12Z)/20:2(11Z,14Z)/18:2(9Z,12Z)/16:1(9Z)) (SMP0657904)

Organism: Rattus norvegicus
Category: Metabolite Pathway / Metabolic
Propagated by homology from SMP0217991

Summary:
Cardiolipin (CL) is an important component of the inner mitochondrial membrane where it constitutes about 20% of the total lipid composition. It is essential for the optimal function of numerous enzymes that are involved in mitochondrial energy metabolism (Wikipedia). Cardiolipin biosynthesis occurs mainly in the mitochondria, but there also exists an alternative synthesis route for CDP-diacylglycerol that takes place in the endoplasmic reticulum. This second route may supplement this pathway. All membrane-localized enzymes are coloured dark green in the image. First, dihydroxyacetone phosphate (or glycerone phosphate) from glycolysis is used by the cytosolic enzyme glycerol-3-phosphate dehydrogenase [NAD(+)] to synthesize sn-glycerol 3-phosphate. Second, the mitochondrial outer membrane enzyme glycerol-3-phosphate acyltransferase esterifies an acyl-group to the sn-1 position of sn-glycerol 3-phosphate to form 1-acyl-sn-glycerol 3-phosphate (lysophosphatidic acid or LPA). Third, the enzyme 1-acyl-sn-glycerol-3-phosphate acyltransferase converts LPA into phosphatidic acid (PA or 1,2-diacyl-sn-glycerol 3-phosphate) by esterifying an acyl-group to the sn-2 position of the glycerol backbone. PA is then transferred to the inner mitochondrial membrane to continue cardiolipin synthesis. Fourth, magnesium-dependent phosphatidate cytidylyltransferase catalyzes the conversion of PA into CDP-diacylglycerol. Fifth, CDP-diacylglycerol--glycerol-3-phosphate 3-phosphatidyltransferase synthesizes phosphatidylglycerophosphate (PGP). Sixth, phosphatidylglycerophosphatase and protein-tyrosine phosphatase dephosphorylates PGP to form phosphatidylglycerol (PG). Last, cardiolipin synthase catalyzes the synthesis of cardiolipin by transferring a phosphatidyl group from a second CDP-diacylglycerol to PG. It requires a divalent metal cation cofactor.

References:
PMID 15057822, PMID 22673903, PMID 15489334, PMID 15632090